output (mishakula-group/BioEMMA_article), a genome-scale metabolic model of an organism or community that the file does not name: subsystems with one or two reactions (part 4 of 4)

lipoate biosynthesis and incorporation I
1. octanoyl-[acp]:protein N6-octanoyltransferase (rxn07580_c0), EC 2.3.1.181
   Octanoyl-ACP + Apoprotein → H+ + ACP + Protein N6-(octanoyl)lysine  (cytosol)
   Genes: BJKHBEAE_03149

beta myrcene degradation
1. rxn07875 (rxn07875_c0), EC 1.2.1.86
   H2O + NAD + Geranial ⇌ 2 H+ + NADH + Geranic acid  (cytosol)
   Genes: BJKHBEAE_00715 or BJKHBEAE_02900 or BJKHBEAE_02964 or BJKHBEAE_03328 or BJKHBEAE_03393 or BJKHBEAE_03969 or BJKHBEAE_04001 or BJKHBEAE_04169

Escherichia coli serotype O:86 O antigen biosynthesis
1. UDP-N-acetyl-D-glucosamine:undecaprenyl-phosphate N-acetyl-D-glucosamine phosphotransferase (rxn08040_c0), EC 2.7.8.33
   UDP-N-acetylglucosamine + Undecaprenylphosphate ⇌ UMP + Undecaprenyl diphospho N-acetyl-glucosamine  (cytosol)
   Genes: BJKHBEAE_03059

Escherichia coli serotype O:104 O antigen biosynthesis
1. UDP-N-acetyl-D-glucosamine:undecaprenyl-phosphate N-acetyl-D-glucosamine phosphotransferase (rxn08040_c0), EC 2.7.8.33
   UDP-N-acetylglucosamine + Undecaprenylphosphate ⇌ UMP + Undecaprenyl diphospho N-acetyl-glucosamine  (cytosol)
   Genes: BJKHBEAE_03059

Escherichia coli serotype O:9a O antigen biosynthesis
1. UDP-N-acetyl-D-glucosamine:undecaprenyl-phosphate N-acetyl-D-glucosamine phosphotransferase (rxn08040_c0), EC 2.7.8.33
   UDP-N-acetylglucosamine + Undecaprenylphosphate ⇌ UMP + Undecaprenyl diphospho N-acetyl-glucosamine  (cytosol)
   Genes: BJKHBEAE_03059

Escherichia coli serotype O:77/Salmonella enterica serotype O:6,14 O antigen biosynthesis
1. UDP-N-acetyl-D-glucosamine:undecaprenyl-phosphate N-acetyl-D-glucosamine phosphotransferase (rxn08040_c0), EC 2.7.8.33
   UDP-N-acetylglucosamine + Undecaprenylphosphate ⇌ UMP + Undecaprenyl diphospho N-acetyl-glucosamine  (cytosol)
   Genes: BJKHBEAE_03059

Salmonella enterica serotype O:18 O antigen biosynthesis
1. UDP-N-acetyl-D-glucosamine:undecaprenyl-phosphate N-acetyl-D-glucosamine phosphotransferase (rxn08040_c0), EC 2.7.8.33
   UDP-N-acetylglucosamine + Undecaprenylphosphate ⇌ UMP + Undecaprenyl diphospho N-acetyl-glucosamine  (cytosol)
   Genes: BJKHBEAE_03059

Salmonella enterica serotype O:6,7 O antigen biosynthesis
1. UDP-N-acetyl-D-glucosamine:undecaprenyl-phosphate N-acetyl-D-glucosamine phosphotransferase (rxn08040_c0), EC 2.7.8.33
   UDP-N-acetylglucosamine + Undecaprenylphosphate ⇌ UMP + Undecaprenyl diphospho N-acetyl-glucosamine  (cytosol)
   Genes: BJKHBEAE_03059

Escherichia coli serotype O:15 O antigen biosynthesis
1. UDP-N-acetyl-D-glucosamine:undecaprenyl-phosphate N-acetyl-D-glucosamine phosphotransferase (rxn08040_c0), EC 2.7.8.33
   UDP-N-acetylglucosamine + Undecaprenylphosphate ⇌ UMP + Undecaprenyl diphospho N-acetyl-glucosamine  (cytosol)
   Genes: BJKHBEAE_03059

Escherichia coli serotype O:7 O antigen biosynthesis
1. UDP-N-acetyl-D-glucosamine:undecaprenyl-phosphate N-acetyl-D-glucosamine phosphotransferase (rxn08040_c0), EC 2.7.8.33
   UDP-N-acetylglucosamine + Undecaprenylphosphate ⇌ UMP + Undecaprenyl diphospho N-acetyl-glucosamine  (cytosol)
   Genes: BJKHBEAE_03059

Escherichia coli serotype O:8 O antigen biosynthesis
1. UDP-N-acetyl-D-glucosamine:undecaprenyl-phosphate N-acetyl-D-glucosamine phosphotransferase (rxn08040_c0), EC 2.7.8.33
   UDP-N-acetylglucosamine + Undecaprenylphosphate ⇌ UMP + Undecaprenyl diphospho N-acetyl-glucosamine  (cytosol)
   Genes: BJKHBEAE_03059

Escherichia coli serotype O:55/Salmonella enterica serotype O:50 O antigen biosynthesis
1. UDP-N-acetyl-D-glucosamine:undecaprenyl-phosphate N-acetyl-D-glucosamine phosphotransferase (rxn08040_c0), EC 2.7.8.33
   UDP-N-acetylglucosamine + Undecaprenylphosphate ⇌ UMP + Undecaprenyl diphospho N-acetyl-glucosamine  (cytosol)
   Genes: BJKHBEAE_03059

Escherichia coli serotype O:56 O antigen biosynthesis
1. UDP-N-acetyl-D-glucosamine:undecaprenyl-phosphate N-acetyl-D-glucosamine phosphotransferase (rxn08040_c0), EC 2.7.8.33
   UDP-N-acetylglucosamine + Undecaprenylphosphate ⇌ UMP + Undecaprenyl diphospho N-acetyl-glucosamine  (cytosol)
   Genes: BJKHBEAE_03059

Escherichia coli serotype O:107 O antigen biosynthesis
1. UDP-N-acetyl-D-glucosamine:undecaprenyl-phosphate N-acetyl-D-glucosamine phosphotransferase (rxn08040_c0), EC 2.7.8.33
   UDP-N-acetylglucosamine + Undecaprenylphosphate ⇌ UMP + Undecaprenyl diphospho N-acetyl-glucosamine  (cytosol)
   Genes: BJKHBEAE_03059

Escherichia coli serotype O:117 O antigen biosynthesis
1. UDP-N-acetyl-D-glucosamine:undecaprenyl-phosphate N-acetyl-D-glucosamine phosphotransferase (rxn08040_c0), EC 2.7.8.33
   UDP-N-acetylglucosamine + Undecaprenylphosphate ⇌ UMP + Undecaprenyl diphospho N-acetyl-glucosamine  (cytosol)
   Genes: BJKHBEAE_03059

Escherichia coli serotype O:111/Salmonella enterica serotype O:35 O antigen biosynthesis
1. UDP-N-acetyl-D-glucosamine:undecaprenyl-phosphate N-acetyl-D-glucosamine phosphotransferase (rxn08040_c0), EC 2.7.8.33
   UDP-N-acetylglucosamine + Undecaprenylphosphate ⇌ UMP + Undecaprenyl diphospho N-acetyl-glucosamine  (cytosol)
   Genes: BJKHBEAE_03059

Escherichia coli serotype O:128 O antigen biosynthesis
1. UDP-N-acetyl-D-glucosamine:undecaprenyl-phosphate N-acetyl-D-glucosamine phosphotransferase (rxn08040_c0), EC 2.7.8.33
   UDP-N-acetylglucosamine + Undecaprenylphosphate ⇌ UMP + Undecaprenyl diphospho N-acetyl-glucosamine  (cytosol)
   Genes: BJKHBEAE_03059

Escherichia coli serotype O:157/Salmonella enterica serotype O:30 O antigen biosynthesis
1. UDP-N-acetyl-D-glucosamine:undecaprenyl-phosphate N-acetyl-D-glucosamine phosphotransferase (rxn08040_c0), EC 2.7.8.33
   UDP-N-acetylglucosamine + Undecaprenylphosphate ⇌ UMP + Undecaprenyl diphospho N-acetyl-glucosamine  (cytosol)
   Genes: BJKHBEAE_03059

Escherichia coli serotype O:152 O antigen biosynthesis
1. UDP-N-acetyl-D-glucosamine:undecaprenyl-phosphate N-acetyl-D-glucosamine phosphotransferase (rxn08040_c0), EC 2.7.8.33
   UDP-N-acetylglucosamine + Undecaprenylphosphate ⇌ UMP + Undecaprenyl diphospho N-acetyl-glucosamine  (cytosol)
   Genes: BJKHBEAE_03059

Salmonella enterica serotype O:13 O antigen biosynthesis
1. UDP-N-acetyl-D-glucosamine:undecaprenyl-phosphate N-acetyl-D-glucosamine phosphotransferase (rxn08040_c0), EC 2.7.8.33
   UDP-N-acetylglucosamine + Undecaprenylphosphate ⇌ UMP + Undecaprenyl diphospho N-acetyl-glucosamine  (cytosol)
   Genes: BJKHBEAE_03059

Escherichia coli serotype O:127 O antigen biosynthesis
1. UDP-N-acetyl-D-glucosamine:undecaprenyl-phosphate N-acetyl-D-glucosamine phosphotransferase (rxn08040_c0), EC 2.7.8.33
   UDP-N-acetylglucosamine + Undecaprenylphosphate ⇌ UMP + Undecaprenyl diphospho N-acetyl-glucosamine  (cytosol)
   Genes: BJKHBEAE_03059

Shigella boydii serotype 6 O antigen biosynthesis
1. UDP-N-acetyl-D-glucosamine:undecaprenyl-phosphate N-acetyl-D-glucosamine phosphotransferase (rxn08040_c0), EC 2.7.8.33
   UDP-N-acetylglucosamine + Undecaprenylphosphate ⇌ UMP + Undecaprenyl diphospho N-acetyl-glucosamine  (cytosol)
   Genes: BJKHBEAE_03059

Escherichia coli serotype O:169 O antigen biosynthesis
1. UDP-N-acetyl-D-glucosamine:undecaprenyl-phosphate N-acetyl-D-glucosamine phosphotransferase (rxn08040_c0), EC 2.7.8.33
   UDP-N-acetylglucosamine + Undecaprenylphosphate ⇌ UMP + Undecaprenyl diphospho N-acetyl-glucosamine  (cytosol)
   Genes: BJKHBEAE_03059

Escherichia coli serotype O:183/Shigella boydii serotype O:10 O antigen biosynthesis
1. UDP-N-acetyl-D-glucosamine:undecaprenyl-phosphate N-acetyl-D-glucosamine phosphotransferase (rxn08040_c0), EC 2.7.8.33
   UDP-N-acetylglucosamine + Undecaprenylphosphate ⇌ UMP + Undecaprenyl diphospho N-acetyl-glucosamine  (cytosol)
   Genes: BJKHBEAE_03059

Escherichia coli serotype O:21/Salmonella enterica serotype O:38 O antigen biosynthesis
1. UDP-N-acetyl-D-glucosamine:undecaprenyl-phosphate N-acetyl-D-glucosamine phosphotransferase (rxn08040_c0), EC 2.7.8.33
   UDP-N-acetylglucosamine + Undecaprenylphosphate ⇌ UMP + Undecaprenyl diphospho N-acetyl-glucosamine  (cytosol)
   Genes: BJKHBEAE_03059

Salmonella enterica serotype O:39 O antigen biosynthesis
1. UDP-N-acetyl-D-glucosamine:undecaprenyl-phosphate N-acetyl-D-glucosamine phosphotransferase (rxn08040_c0), EC 2.7.8.33
   UDP-N-acetylglucosamine + Undecaprenylphosphate ⇌ UMP + Undecaprenyl diphospho N-acetyl-glucosamine  (cytosol)
   Genes: BJKHBEAE_03059

Escherichia coli serotype O:71/Salmonella enterica serotype O:28ac O antigen biosynthesis
1. UDP-N-acetyl-D-glucosamine:undecaprenyl-phosphate N-acetyl-D-glucosamine phosphotransferase (rxn08040_c0), EC 2.7.8.33
   UDP-N-acetylglucosamine + Undecaprenylphosphate ⇌ UMP + Undecaprenyl diphospho N-acetyl-glucosamine  (cytosol)
   Genes: BJKHBEAE_03059

Escherichia coli serotype O:51/Salmonella enterica serotype O:57 O antigen biosynthesis
1. UDP-N-acetyl-D-glucosamine:undecaprenyl-phosphate N-acetyl-D-glucosamine phosphotransferase (rxn08040_c0), EC 2.7.8.33
   UDP-N-acetylglucosamine + Undecaprenylphosphate ⇌ UMP + Undecaprenyl diphospho N-acetyl-glucosamine  (cytosol)
   Genes: BJKHBEAE_03059

Escherichia coli serotype O:177 O antigen biosynthesis
1. UDP-N-acetyl-D-glucosamine:undecaprenyl-phosphate N-acetyl-D-glucosamine phosphotransferase (rxn08040_c0), EC 2.7.8.33
   UDP-N-acetylglucosamine + Undecaprenylphosphate ⇌ UMP + Undecaprenyl diphospho N-acetyl-glucosamine  (cytosol)
   Genes: BJKHBEAE_03059

Escherichia coli serotype O:9 O antigen biosynthesis
1. UDP-N-acetyl-D-glucosamine:undecaprenyl-phosphate N-acetyl-D-glucosamine phosphotransferase (rxn08040_c0), EC 2.7.8.33
   UDP-N-acetylglucosamine + Undecaprenylphosphate ⇌ UMP + Undecaprenyl diphospho N-acetyl-glucosamine  (cytosol)
   Genes: BJKHBEAE_03059

Escherichia coli serotype O:2 O antigen biosynthesis
1. UDP-N-acetyl-D-glucosamine:undecaprenyl-phosphate N-acetyl-D-glucosamine phosphotransferase (rxn08040_c0), EC 2.7.8.33
   UDP-N-acetylglucosamine + Undecaprenylphosphate ⇌ UMP + Undecaprenyl diphospho N-acetyl-glucosamine  (cytosol)
   Genes: BJKHBEAE_03059

Escherichia coli serotype O:50 O antigen biosynthesis
1. UDP-N-acetyl-D-glucosamine:undecaprenyl-phosphate N-acetyl-D-glucosamine phosphotransferase (rxn08040_c0), EC 2.7.8.33
   UDP-N-acetylglucosamine + Undecaprenylphosphate ⇌ UMP + Undecaprenyl diphospho N-acetyl-glucosamine  (cytosol)
   Genes: BJKHBEAE_03059

Escherichia coli serotype O:149/Shigella boydii serotype O1 O antigen biosynthesis
1. UDP-N-acetyl-D-glucosamine:undecaprenyl-phosphate N-acetyl-D-glucosamine phosphotransferase (rxn08040_c0), EC 2.7.8.33
   UDP-N-acetylglucosamine + Undecaprenylphosphate ⇌ UMP + Undecaprenyl diphospho N-acetyl-glucosamine  (cytosol)
   Genes: BJKHBEAE_03059

Escherichia coli serotype O:52 O antigen biosynthesis
1. UDP-N-acetyl-D-glucosamine:undecaprenyl-phosphate N-acetyl-D-glucosamine phosphotransferase (rxn08040_c0), EC 2.7.8.33
   UDP-N-acetylglucosamine + Undecaprenylphosphate ⇌ UMP + Undecaprenyl diphospho N-acetyl-glucosamine  (cytosol)
   Genes: BJKHBEAE_03059

Escherichia coli serotype O:49 O antigen biosynthesis
1. UDP-N-acetyl-D-glucosamine:undecaprenyl-phosphate N-acetyl-D-glucosamine phosphotransferase (rxn08040_c0), EC 2.7.8.33
   UDP-N-acetylglucosamine + Undecaprenylphosphate ⇌ UMP + Undecaprenyl diphospho N-acetyl-glucosamine  (cytosol)
   Genes: BJKHBEAE_03059

H. pylori 26695 O-antigen biosynthesis
1. UDP-N-acetyl-D-glucosamine:undecaprenyl-phosphate N-acetyl-D-glucosamine phosphotransferase (rxn08040_c0), EC 2.7.8.33
   UDP-N-acetylglucosamine + Undecaprenylphosphate ⇌ UMP + Undecaprenyl diphospho N-acetyl-glucosamine  (cytosol)
   Genes: BJKHBEAE_03059

nitrogen fixation I (ferredoxin)
1. L-alanyl-gamma-glutamate epimerase (rxn08100_c0), EC 5.1.1.20
   L-alanine-D-glutamate ⇌ L-alanine-L-glutamate  (cytosol)
   Genes: BJKHBEAE_01174 or BJKHBEAE_02875

nitrogen fixation II (flavodoxin)
1. L-alanyl-gamma-glutamate epimerase (rxn08100_c0), EC 5.1.1.20
   L-alanine-D-glutamate ⇌ L-alanine-L-glutamate  (cytosol)
   Genes: BJKHBEAE_01174 or BJKHBEAE_02875

demethylmenaquinol-9 biosynthesis
1. 1,4-dihydroxy-2-naphthoate octaprenyltransferase (rxn08333_c0), EC 2.5.1.74
   1-4-Dihydroxy-2-naphthoate + Farnesylfarnesylgeraniol → PPi + CO2 + 2-Demethylmenaquinol 8  (cytosol)
   Genes: BJKHBEAE_03226
2. 1-4-dihydroxy-2-naphthoate-hexaprenyltransferase (rxn13449_c0), EC 2.5.1.74
   1-4-Dihydroxy-2-naphthoate + all-trans-Hexaprenyl diphosphate → PPi + CO2 + 2-[(2E,6E,10E,14E,18E)-3,7,11,15,19,23-hexamethyltetracosa-2,6,10,14,18,22-hexaen-1-yl]naphthalene-1,4-diol  (cytosol)
   Genes: BJKHBEAE_03226

demethylmenaquinol-8 biosynthesis I
1. 1,4-dihydroxy-2-naphthoate octaprenyltransferase (rxn08333_c0), EC 2.5.1.74
   1-4-Dihydroxy-2-naphthoate + Farnesylfarnesylgeraniol → PPi + CO2 + 2-Demethylmenaquinol 8  (cytosol)
   Genes: BJKHBEAE_03226
2. 1-4-dihydroxy-2-naphthoate-hexaprenyltransferase (rxn13449_c0), EC 2.5.1.74
   1-4-Dihydroxy-2-naphthoate + all-trans-Hexaprenyl diphosphate → PPi + CO2 + 2-[(2E,6E,10E,14E,18E)-3,7,11,15,19,23-hexamethyltetracosa-2,6,10,14,18,22-hexaen-1-yl]naphthalene-1,4-diol  (cytosol)
   Genes: BJKHBEAE_03226

demethylmenaquinol-6 biosynthesis I
1. 1,4-dihydroxy-2-naphthoate octaprenyltransferase (rxn08333_c0), EC 2.5.1.74
   1-4-Dihydroxy-2-naphthoate + Farnesylfarnesylgeraniol → PPi + CO2 + 2-Demethylmenaquinol 8  (cytosol)
   Genes: BJKHBEAE_03226
2. 1-4-dihydroxy-2-naphthoate-hexaprenyltransferase (rxn13449_c0), EC 2.5.1.74
   1-4-Dihydroxy-2-naphthoate + all-trans-Hexaprenyl diphosphate → PPi + CO2 + 2-[(2E,6E,10E,14E,18E)-3,7,11,15,19,23-hexamethyltetracosa-2,6,10,14,18,22-hexaen-1-yl]naphthalene-1,4-diol  (cytosol)
   Genes: BJKHBEAE_03226

demethylmenaquinol-4 biosynthesis
1. 1,4-dihydroxy-2-naphthoate octaprenyltransferase (rxn08333_c0), EC 2.5.1.74
   1-4-Dihydroxy-2-naphthoate + Farnesylfarnesylgeraniol → PPi + CO2 + 2-Demethylmenaquinol 8  (cytosol)
   Genes: BJKHBEAE_03226
2. 1-4-dihydroxy-2-naphthoate-hexaprenyltransferase (rxn13449_c0), EC 2.5.1.74
   1-4-Dihydroxy-2-naphthoate + all-trans-Hexaprenyl diphosphate → PPi + CO2 + 2-[(2E,6E,10E,14E,18E)-3,7,11,15,19,23-hexamethyltetracosa-2,6,10,14,18,22-hexaen-1-yl]naphthalene-1,4-diol  (cytosol)
   Genes: BJKHBEAE_03226

hydrogen production V
1. Formate-hydrogen lyase (rxn08518_c0)
   H+ + Formate → CO2 + H2  (cytosol)
   Genes: (BJKHBEAE_00769 or BJKHBEAE_01216) and (BJKHBEAE_00771 or BJKHBEAE_01218) and (BJKHBEAE_00772 or BJKHBEAE_01222) and (BJKHBEAE_00773 or BJKHBEAE_01223) and BJKHBEAE_00774

L-galactonate degradation
1. L-galactonate oxidoreductase (rxn08575_c0), EC 1.1.1.414
   NAD + L-Galactonate ⇌ H+ + NADH + D-Tagaturonate  (cytosol)
   Genes: BJKHBEAE_02263

2-O-alpha-mannosyl-D-glycerate degradation
1. 2-O-(6-phospho-alpha-D-mannosyl)-D-glycerate 6-phosphomannohydrolase (rxn08884_c0), EC 3.2.1.170
   H2O + 2(alpha-D-Mannosyl-6-phosphate)-D-glycerate → H+ + D-mannose-6-phosphate + Glycerate  (cytosol)
   Genes: BJKHBEAE_03635
2. ATP:(R)-glycerate 2-phosphotransferase (rxn08647_c0), EC 2.7.1.165
   ATP + Glycerate → H+ + ADP + 2-Phospho-D-glycerate  (cytosol)
   Genes: BJKHBEAE_01927 or BJKHBEAE_03834

glycolate and glyoxylate degradation III
1. Glycolate oxidase (rxn08655_c0), EC 1.1.99.14
   Glycolate + Ubiquinone-8 → Glyoxalate + Ubiquinol-8  (cytosol)
   Genes: BJKHBEAE_02435 and BJKHBEAE_02436 and BJKHBEAE_02437
2. Glycolate:(FAD) 2-oxidoreductase (rxn11933_c0), EC 1.1.99.14
   H+ + FAD + Glycolate → Glyoxalate + FADH2  (cytosol)
   Genes: BJKHBEAE_02435 and BJKHBEAE_02436 and BJKHBEAE_02437

creatinine degradation III
1. beta-ketoacyl-ACP synthase (2) (rxn08766_c0), EC 2.3.1.180
   H+ + Acetyl-CoA + Malonyl-acyl-carrierprotein- → CO2 + CoA + Acetoacetyl-ACP  (cytosol)
   Genes: BJKHBEAE_01364

malonate degradation I (biotin-independent)
1. malonyl-[acyl-carrier-protein] carboxy-lyase (rxn08861_c0), EC 2.3.1.-, 2.3.1.41, 4.1.1.-
   H+ + Malonyl-acyl-carrierprotein- → CO2 + Acetyl-ACP  (cytosol)

CMP-pseudaminate biosynthesis
1. Nucleoside triphosphate pyrophosphorylase (dttp) (rxn09014_c0), EC 3.3.2.12
   H2O + TTP → PPi + 2 H+ + dTMP  (cytosol)
   Genes: BJKHBEAE_01592 or BJKHBEAE_04003 or BJKHBEAE_04010

8-oxo-(d)GTP detoxification I
1. Nucleoside triphosphate pyrophosphorylase (dttp) (rxn09014_c0), EC 3.3.2.12
   H2O + TTP → PPi + 2 H+ + dTMP  (cytosol)
   Genes: BJKHBEAE_01592 or BJKHBEAE_04003 or BJKHBEAE_04010

octaprenyl diphosphate biosynthesis
1. (2E,6E)-farnesyl-diphosphate:isopentenyl-diphosphate farnesyltranstransferase (adding 5 isopentenyl units) (rxn09037_c0), EC 2.5.1.90
   5 Isopentenyldiphosphate + Farnesyldiphosphate → 5 PPi + 5 H+ + Farnesylfarnesylgeraniol  (cytosol)
   Genes: BJKHBEAE_01990

pyruvate to cytochrome bo oxidase electron transfer
1. pyruvic (cytochrome b1) dehydrogenase (rxn09167_c0), EC 1.2.5.1
   H2O + Pyruvate + Ubiquinone-8 → CO2 + Acetate + Ubiquinol-8  (cytosol)
   Genes: BJKHBEAE_00532 or BJKHBEAE_01571 or BJKHBEAE_02105
2. ubiquinol oxidase (H+-transporting) (rxn90145_c0), EC 7.1.1.3
   5 H+ [cytosol] + O2 [cytosol] + 2 Ubiquinol-8 [cytosol] → 2 H2O [cytosol] + 5 H+ [extracellular space] + 2 Ubiquinone-8 [cytosol]
   Genes: (BJKHBEAE_00424 or BJKHBEAE_03633) and (BJKHBEAE_00425 or BJKHBEAE_02497 or BJKHBEAE_03634)

pyruvate to cytochrome bd oxidase electron transfer
1. pyruvic (cytochrome b1) dehydrogenase (rxn09167_c0), EC 1.2.5.1
   H2O + Pyruvate + Ubiquinone-8 → CO2 + Acetate + Ubiquinol-8  (cytosol)
   Genes: BJKHBEAE_00532 or BJKHBEAE_01571 or BJKHBEAE_02105
2. ubiquinol oxidase (rxn12494_c0), EC 7.1.1.7
   4 H+ [cytosol] + O2 [cytosol] + 2 Ubiquinol-8 [cytosol] → 2 H2O [cytosol] + 4 H+ [extracellular space] + 2 Ubiquinone-8 [cytosol]
   Genes: (BJKHBEAE_00424 or BJKHBEAE_03633) and (BJKHBEAE_00425 or BJKHBEAE_03634)

malonate decarboxylase activation
1. ATP:3'-dephospho-CoA 5-triphosphoribosyltransferase (rxn09320_c0), EC 2.4.2.52
   ATP + Dephospho-CoA ⇌ Adenine + 2'-(5''-triphosphoribosyl)-3'-dephospho-CoA  (cytosol)
   Genes: BJKHBEAE_03166

all-trans-decaprenyl diphosphate biosynthesis
1. (2E,6E)-farnesyl-diphosphate:isopentenyl-diphosphate farnesyltranstransferase (adding 7 isopentenyl units) (rxn10785_c0), EC 2.5.1.91
   7 Isopentenyldiphosphate + Farnesyldiphosphate → 7 PPi + 7 H+ + all trans Decaprenyl diphosphate  (cytosol)
   Genes: BJKHBEAE_01990

L-arginine degradation VII (arginase 3 pathway)
1. rxn11040 (rxn11040_c0), EC 1.1.1.44
   NAD + 6-Phospho-D-gluconate → CO2 + NADH + D-Ribulose5-phosphate  (cytosol)
   Genes: BJKHBEAE_04020

L-ornithine degradation I (L-proline biosynthesis)
1. rxn11040 (rxn11040_c0), EC 1.1.1.44
   NAD + 6-Phospho-D-gluconate → CO2 + NADH + D-Ribulose5-phosphate  (cytosol)
   Genes: BJKHBEAE_04020

L-proline biosynthesis II (from arginine)
1. rxn11040 (rxn11040_c0), EC 1.1.1.44
   NAD + 6-Phospho-D-gluconate → CO2 + NADH + D-Ribulose5-phosphate  (cytosol)
   Genes: BJKHBEAE_04020

L-malate degradation I
1. malolactic enzyme (rxn11132_c0), EC 4.1.1.101
   H+ + L-Malate → CO2 + L-Lactate  (cytosol)
   Genes: BJKHBEAE_01244 or BJKHBEAE_03869

fructosyllysine and glucosyllysine metabolism
1. rxn11511 (rxn11511_c0), EC 3.5.-.-
   H2O + Fructoselysine 6-phosphate ⇌ H+ + D-glucose-6-phosphate + L-Lysine  (cytosol)
   Genes: BJKHBEAE_02735

fluorene degradation I
1. fluorene,NADH:oxygen oxidoreductase (rxn11654_c0), EC 1.14.12.12
   H+ + O2 + NADH + Fluorene → H2O + NAD + 9-Fluorenol  (cytosol)
   Genes: BJKHBEAE_01166

fluorene degradation II
1. fluorene,NADH:oxygen oxidoreductase (rxn11654_c0), EC 1.14.12.12
   H+ + O2 + NADH + Fluorene → H2O + NAD + 9-Fluorenol  (cytosol)
   Genes: BJKHBEAE_01166
2. rxn11655 (rxn11655_c0), EC 1.14.12.12
   H+ + O2 + NADH + Fluorene → NAD + (+)-(1R,2S)-cis-3,4-Dihydroxy-3,4-dihyd  (cytosol)
   Genes: BJKHBEAE_01166

nitrate reduction I (denitrification)
1. NarA (rxn12498_c0), EC 1.7.5.1
   Nitrate + Ubiquinol-8 → H2O + Nitrite + Ubiquinone-8  (cytosol)
   Genes: (BJKHBEAE_01500 or BJKHBEAE_03857) and (BJKHBEAE_01501 or BJKHBEAE_03856) and (BJKHBEAE_01503 or BJKHBEAE_03854)

nitrate reduction VII (denitrification)
1. NarA (rxn12498_c0), EC 1.7.5.1
   Nitrate + Ubiquinol-8 → H2O + Nitrite + Ubiquinone-8  (cytosol)
   Genes: (BJKHBEAE_01500 or BJKHBEAE_03857) and (BJKHBEAE_01501 or BJKHBEAE_03856) and (BJKHBEAE_01503 or BJKHBEAE_03854)

nitrate reduction III (dissimilatory)
1. NarA (rxn12498_c0), EC 1.7.5.1
   Nitrate + Ubiquinol-8 → H2O + Nitrite + Ubiquinone-8  (cytosol)
   Genes: (BJKHBEAE_01500 or BJKHBEAE_03857) and (BJKHBEAE_01501 or BJKHBEAE_03856) and (BJKHBEAE_01503 or BJKHBEAE_03854)

nitrate reduction VIII (dissimilatory)
1. NarA (rxn12498_c0), EC 1.7.5.1
   Nitrate + Ubiquinol-8 → H2O + Nitrite + Ubiquinone-8  (cytosol)
   Genes: (BJKHBEAE_01500 or BJKHBEAE_03857) and (BJKHBEAE_01501 or BJKHBEAE_03856) and (BJKHBEAE_01503 or BJKHBEAE_03854)

taurine biosynthesis II
1. (R)-4'-Phosphopantothenate:L-cysteine ligase (rxn12512_c0), EC 6.3.2.5
   ATP + L-Cysteine + 4-phosphopantothenate → PPi + 2 H+ + AMP + (R)-4'-Phosphopantothenoyl-L-cysteine  (cytosol)
   Genes: BJKHBEAE_02138

4-toluenecarboxylate degradation
1. 1-hydroxyphenazine synthase (rxn13787_c0), EC 4.1.3.34
   H+ + O2 + NADH + phenazine-1-carboxylic acid ⇌ H2O + CO2 + NAD + 1-hydroxyphenazine  (cytosol)
   Genes: (BJKHBEAE_03163 and BJKHBEAE_03164) or BJKHBEAE_00294 or BJKHBEAE_01533

phenazine-1-carboxylate biosynthesis
1. phenazine-1-carboxylic acid synthesis, step 2 (rxn13823_c0), EC 1.1.1.399
   H2O + 2-amino-2-deoxyisochorismic acid → H+ + Pyruvate + trans-2,3-dihydro-3-hydroxyanthranilic acid  (cytosol)
   Genes: BJKHBEAE_02374 or BJKHBEAE_02682 or BJKHBEAE_03185

validamycin biosynthesis
1. phenazine-1-carboxylic acid synthesis, step 2 (rxn13823_c0), EC 1.1.1.399
   H2O + 2-amino-2-deoxyisochorismic acid → H+ + Pyruvate + trans-2,3-dihydro-3-hydroxyanthranilic acid  (cytosol)
   Genes: BJKHBEAE_02374 or BJKHBEAE_02682 or BJKHBEAE_03185

D-threitol degradation
1. phenazine-1-carboxylic acid synthesis, step 2 (rxn13823_c0), EC 1.1.1.399
   H2O + 2-amino-2-deoxyisochorismic acid → H+ + Pyruvate + trans-2,3-dihydro-3-hydroxyanthranilic acid  (cytosol)
   Genes: BJKHBEAE_02374 or BJKHBEAE_02682 or BJKHBEAE_03185

L-threitol degradation
1. phenazine-1-carboxylic acid synthesis, step 2 (rxn13823_c0), EC 1.1.1.399
   H2O + 2-amino-2-deoxyisochorismic acid → H+ + Pyruvate + trans-2,3-dihydro-3-hydroxyanthranilic acid  (cytosol)
   Genes: BJKHBEAE_02374 or BJKHBEAE_02682 or BJKHBEAE_03185

erythritol degradation II
1. phenazine-1-carboxylic acid synthesis, step 2 (rxn13823_c0), EC 1.1.1.399
   H2O + 2-amino-2-deoxyisochorismic acid → H+ + Pyruvate + trans-2,3-dihydro-3-hydroxyanthranilic acid  (cytosol)
   Genes: BJKHBEAE_02374 or BJKHBEAE_02682 or BJKHBEAE_03185

erythritol degradation I
1. phenazine-1-carboxylic acid synthesis, step 2 (rxn13823_c0), EC 1.1.1.399
   H2O + 2-amino-2-deoxyisochorismic acid → H+ + Pyruvate + trans-2,3-dihydro-3-hydroxyanthranilic acid  (cytosol)
   Genes: BJKHBEAE_02374 or BJKHBEAE_02682 or BJKHBEAE_03185

D-apionate degradation II (RLP decarboxylase)
1. phenazine-1-carboxylic acid synthesis, step 2 (rxn13823_c0), EC 1.1.1.399
   H2O + 2-amino-2-deoxyisochorismic acid → H+ + Pyruvate + trans-2,3-dihydro-3-hydroxyanthranilic acid  (cytosol)
   Genes: BJKHBEAE_02374 or BJKHBEAE_02682 or BJKHBEAE_03185

D-apionate degradation I (xylose isomerase family decarboxylase)
1. phenazine-1-carboxylic acid synthesis, step 2 (rxn13823_c0), EC 1.1.1.399
   H2O + 2-amino-2-deoxyisochorismic acid → H+ + Pyruvate + trans-2,3-dihydro-3-hydroxyanthranilic acid  (cytosol)
   Genes: BJKHBEAE_02374 or BJKHBEAE_02682 or BJKHBEAE_03185

diazepinomicin biosynthesis
1. phenazine-1-carboxylic acid synthesis, step 2 (rxn13823_c0), EC 1.1.1.399
   H2O + 2-amino-2-deoxyisochorismic acid → H+ + Pyruvate + trans-2,3-dihydro-3-hydroxyanthranilic acid  (cytosol)
   Genes: BJKHBEAE_02374 or BJKHBEAE_02682 or BJKHBEAE_03185

dimethylsulfoniopropanoate biosynthesis III (algae and phytoplankton)
1. L-methionine:2-oxo-acid aminotransferase (rxn14382_c0), EC 2.6.1.88
   L-Methionine + 2-Oxo acid ⇌ H+ + 4-methylthio 2-oxobutyrate + L-Amino acid  (cytosol)
   Genes: BJKHBEAE_00475 or BJKHBEAE_00925 or BJKHBEAE_01739 or BJKHBEAE_03179

cellulose biosynthesis
1. UDP-glucose:1,4-beta-D-glucan 4-beta-D-glucosyltransferase (rxn15557_c0), EC 2.4.1.12
   UDP-glucose → UDP + Cellulose  (cytosol)
   Genes: BJKHBEAE_03023 or BJKHBEAE_03024

NADH repair (prokaryotes)
1. ADP-dependent NAD(P)H-hydrate dehydratase (rxn23414_c0), EC 4.2.1.136
   ADP + (6S)-6-beta-Hydroxy-1,4,5,6-tetrahydronicotinamide-adenine dinucleotide 2'-phosphate → Phosphate + 3 H+ + AMP + NADPH  (cytosol)
   Genes: BJKHBEAE_02867
2. ADP-dependent NAD(P)H-hydrate dehydratase (rxn26454_c0), EC 4.2.1.136
   ADP + (6S)-6-beta-Hydroxy-1,4,5,6-tetrahydronicotinamide-adenine dinucleotide → Phosphate + 2 H+ + NADH + AMP  (cytosol)
   Genes: BJKHBEAE_02867

NADPH repair (prokaryotes)
1. ADP-dependent NAD(P)H-hydrate dehydratase (rxn23414_c0), EC 4.2.1.136
   ADP + (6S)-6-beta-Hydroxy-1,4,5,6-tetrahydronicotinamide-adenine dinucleotide 2'-phosphate → Phosphate + 3 H+ + AMP + NADPH  (cytosol)
   Genes: BJKHBEAE_02867
2. ADP-dependent NAD(P)H-hydrate dehydratase (rxn26454_c0), EC 4.2.1.136
   ADP + (6S)-6-beta-Hydroxy-1,4,5,6-tetrahydronicotinamide-adenine dinucleotide → Phosphate + 2 H+ + NADH + AMP  (cytosol)
   Genes: BJKHBEAE_02867

pectin degradation I
1. RXN-2102 (rxn23769_c0), EC 3.1.1.11
   3 H2O + Methylesterified-homogalacturonan-c0 → 3 H+ + 3 Methanol + 1-4-alpha-D-galacturonosyl  (cytosol)
   Genes: BJKHBEAE_00631

acetate formation from acetyl-CoA (succinate)
1. RXN-8807 (rxn25164_c0), EC 2.8.3.18
   Acetyl-CoA + Succinate ⇌ Acetate + Succinyl-CoA  (cytosol)
   Genes: BJKHBEAE_02381

dimethyl sulfoxide degradation
1. RXN-9739 (rxn25797_c0), EC 1.6.98.-
   H+ + NADH + DMSO → H2O + NAD + Methyl sulfide  (cytosol)
   Genes: (BJKHBEAE_00116 or BJKHBEAE_00405 or BJKHBEAE_00406 or BJKHBEAE_00509 or BJKHBEAE_03004 or BJKHBEAE_03594) and (BJKHBEAE_00403 or BJKHBEAE_00507) and (BJKHBEAE_00404 or BJKHBEAE_00508) and (BJKHBEAE_01501 or BJKHBEAE_03856)

[2Fe-2S] iron-sulfur cluster biosynthesis
1. RXN-9787 (rxn25837_c0), EC 2.8.1.7
   L-Cysteine + a [ThiI sulfur-carrier protein]-L-cysteine → L-Alanine + a ThiI persulfide  (cytosol)
   Genes: BJKHBEAE_00309 or BJKHBEAE_00862 or BJKHBEAE_01174
2. RXN-9788 (rxn25838_c0), EC 2.8.1.7
   2 Reducedferredoxin + a ThiI persulfide + Adenylated-ThiS-Proteins → AMP + 2 Oxidizedferredoxin + a [ThiI sulfur-carrier protein]-L-cysteine + C-terminal Gly-NH-CH(2)-C(O)SH residue  (cytosol)
   Genes: BJKHBEAE_00309 or BJKHBEAE_00862 or BJKHBEAE_01174

bis(guanylyl molybdopterin) cofactor sulfurylation
1. RXN-9787 (rxn25837_c0), EC 2.8.1.7
   L-Cysteine + a [ThiI sulfur-carrier protein]-L-cysteine → L-Alanine + a ThiI persulfide  (cytosol)
   Genes: BJKHBEAE_00309 or BJKHBEAE_00862 or BJKHBEAE_01174
2. RXN-9788 (rxn25838_c0), EC 2.8.1.7
   2 Reducedferredoxin + a ThiI persulfide + Adenylated-ThiS-Proteins → AMP + 2 Oxidizedferredoxin + a [ThiI sulfur-carrier protein]-L-cysteine + C-terminal Gly-NH-CH(2)-C(O)SH residue  (cytosol)
   Genes: BJKHBEAE_00309 or BJKHBEAE_00862 or BJKHBEAE_01174

cytidylyl molybdenum cofactor sulfurylation
1. RXN-9787 (rxn25837_c0), EC 2.8.1.7
   L-Cysteine + a [ThiI sulfur-carrier protein]-L-cysteine → L-Alanine + a ThiI persulfide  (cytosol)
   Genes: BJKHBEAE_00309 or BJKHBEAE_00862 or BJKHBEAE_01174
2. RXN-9788 (rxn25838_c0), EC 2.8.1.7
   2 Reducedferredoxin + a ThiI persulfide + Adenylated-ThiS-Proteins → AMP + 2 Oxidizedferredoxin + a [ThiI sulfur-carrier protein]-L-cysteine + C-terminal Gly-NH-CH(2)-C(O)SH residue  (cytosol)
   Genes: BJKHBEAE_00309 or BJKHBEAE_00862 or BJKHBEAE_01174

L-alanine biosynthesis III
1. RXN-9787 (rxn25837_c0), EC 2.8.1.7
   L-Cysteine + a [ThiI sulfur-carrier protein]-L-cysteine → L-Alanine + a ThiI persulfide  (cytosol)
   Genes: BJKHBEAE_00309 or BJKHBEAE_00862 or BJKHBEAE_01174
2. RXN-9788 (rxn25838_c0), EC 2.8.1.7
   2 Reducedferredoxin + a ThiI persulfide + Adenylated-ThiS-Proteins → AMP + 2 Oxidizedferredoxin + a [ThiI sulfur-carrier protein]-L-cysteine + C-terminal Gly-NH-CH(2)-C(O)SH residue  (cytosol)
   Genes: BJKHBEAE_00309 or BJKHBEAE_00862 or BJKHBEAE_01174

phosphatidylinositol biosynthesis I (bacteria)
1. myo-Inositol Synthesis (rxn33927_c0), EC 3.1.3.25
   H2O + D-glucose-6-phosphate → Phosphate + L-Inositol  (cytosol)
   Genes: BJKHBEAE_01171

di-myo-inositol phosphate biosynthesis
1. myo-Inositol Synthesis (rxn33927_c0), EC 3.1.3.25
   H2O + D-glucose-6-phosphate → Phosphate + L-Inositol  (cytosol)
   Genes: BJKHBEAE_01171

mycothiol biosynthesis
1. myo-Inositol Synthesis (rxn33927_c0), EC 3.1.3.25
   H2O + D-glucose-6-phosphate → Phosphate + L-Inositol  (cytosol)
   Genes: BJKHBEAE_01171

choline degradation III
1. choline trimethylamine-lyase (acetaldehyde-forming) (rxn40127_c0), EC 4.3.99.4
   Choline → Acetaldehyde + (CH3)3N  (cytosol)
   Genes: BJKHBEAE_00580 or BJKHBEAE_03246

5,6-dimethylbenzimidazole biosynthesis II (anaerobic)
1. 5-hydroxybenzimidazole synthase (rxn41668_c0), EC 4.1.99.23
   NADH + S-Adenosyl-L-methionine + AIR → Phosphate + H+ + NH3 + NAD + L-Methionine + Formate + 5'-Deoxyadenosine + 5-hydroxybenzimidazole  (cytosol)
   Genes: BJKHBEAE_04065

PWY-8095
1. 5-hydroxybenzimidazole synthase (rxn41668_c0), EC 4.1.99.23
   NADH + S-Adenosyl-L-methionine + AIR → Phosphate + H+ + NH3 + NAD + L-Methionine + Formate + 5'-Deoxyadenosine + 5-hydroxybenzimidazole  (cytosol)
   Genes: BJKHBEAE_04065

PWY-8096
1. 5-hydroxybenzimidazole synthase (rxn41668_c0), EC 4.1.99.23
   NADH + S-Adenosyl-L-methionine + AIR → Phosphate + H+ + NH3 + NAD + L-Methionine + Formate + 5'-Deoxyadenosine + 5-hydroxybenzimidazole  (cytosol)
   Genes: BJKHBEAE_04065

PWY-8097
1. 5-hydroxybenzimidazole synthase (rxn41668_c0), EC 4.1.99.23
   NADH + S-Adenosyl-L-methionine + AIR → Phosphate + H+ + NH3 + NAD + L-Methionine + Formate + 5'-Deoxyadenosine + 5-hydroxybenzimidazole  (cytosol)
   Genes: BJKHBEAE_04065

PWY-8431
1. 2-iminopropanoate deaminase (rxn44493_c0), EC 3.5.99.10
   H2O + 2-iminiopropanoate → Pyruvate + NH3  (cytosol)

sulfoquinovosyl diacylglycerides and sulfoquinovosyl glycerol degradation
1. sulfoquinovosidase (rxn47991_c0), EC 3.2.1.199
   H2O + 1-(6-sulfo-alpha-D-quinovosyl)glycerol → Glycerol + 6-deoxy-6-sulfo-D-glucopyranose  (cytosol)
   Genes: BJKHBEAE_03563

sulfoquinovose degradation III
1. sulfoquinovose isomerase (rxn48462_c0), EC 5.3.1.31
   6-deoxy-6-sulfo-D-glucopyranose ⇌ 6-deoxy-6-sulfo-D-fructofuranose  (cytosol)
   Genes: BJKHBEAE_03561

sulfoquinovose degradation V
1. sulfoquinovose isomerase (rxn48462_c0), EC 5.3.1.31
   6-deoxy-6-sulfo-D-glucopyranose ⇌ 6-deoxy-6-sulfo-D-fructofuranose  (cytosol)
   Genes: BJKHBEAE_03561

(1,4)-beta-D-xylan degradation
1. Extracellular xylooligosaccharide degradation (rxn90114_c0), EC 3.2.1.37
   9 H2O + Xylan-b-1-4-e0 → 10 Xylose  (extracellular space)
   Genes: BJKHBEAE_02054 or BJKHBEAE_02363 or BJKHBEAE_04278

trehalose biosynthesis V
1. debranching enzyme, glycogen α-1,6-glucanohydrolase (rxn90123_c0), EC 3.2.1.68
   H2O + Glycogen → Maltose + Amylotriose  (extracellular space)
   Genes: BJKHBEAE_02677

D-lactate to cytochrome bo oxidase electron transfer
1. ubiquinol oxidase (H+-transporting) (rxn90145_c0), EC 7.1.1.3
   5 H+ [cytosol] + O2 [cytosol] + 2 Ubiquinol-8 [cytosol] → 2 H2O [cytosol] + 5 H+ [extracellular space] + 2 Ubiquinone-8 [cytosol]
   Genes: (BJKHBEAE_00424 or BJKHBEAE_03633) and (BJKHBEAE_00425 or BJKHBEAE_02497 or BJKHBEAE_03634)

SKATOLE-PWY-GS
1. Indoleacetate decarboxylase (rxn90146_c0), EC 4.1.1.115
   H+ + Indoleacetate → CO2 + Skatole  (cytosol)
   Genes: BJKHBEAE_00580 or BJKHBEAE_03246